Glutamate metabolism in Cutibacterium acnes HL086PA1
Subsystem of AGORA2 Cutibacterium acnes HL086PA1, a genome-scale metabolic model of Cutibacterium acnes HL086PA1, version 2.01. It holds 9 reactions and 14 genes.

reaction | equation | compartment | EC | gene rule | PMID
GLUR: glutamate racemase | D-Glutamate <-> L-glutamate | cytosol | 5.1.1.3 | 765093.3.2472.peg | -
G1PT: ATP:L-glutamate 1-phosphotransferase | ATP + L-glutamate + H+ <-> ADP + L-Glutamyl 1-phosphate | cytosol | - | WP_002548157.1 or HMPREF9591_RS04275 or WP_002515585.1 | -
GLNS: Glutamine Synthetase | ATP + L-glutamate + Ammonium -> ADP + L-glutamine + H+ + phosphate | cytosol | 6.3.1.2 | 765093.3.1386_18.peg or 765093.3.1394_18.peg | -
GLUOX: L-Glutamate:NADP+ oxidoreductase (transaminating) | 2 L-glutamate + NADP+ <-> 2-Oxoglutarate + L-glutamine + H+ + NADPH | cytosol | 1.4.1.13 | HMPREF9591_RS02775 and HMPREF9591_RS02780 | -
GLUDy: glutamate dehydrogenase (NADP) | L-glutamate + H2O + NADP+ <-> 2-Oxoglutarate + H+ + NADPH + Ammonium | cytosol | 1.4.1.4 | 765093.3.486_8.peg | -
GLUSx: glutamate synthase (NADH2) | 2-Oxoglutarate + L-glutamine + H+ + NADH -> 2 L-glutamate + NAD+ | cytosol | 1.4.1.13 | 765093.3.1865_1.peg or 765093.3.1866_2.peg or 765093.3.928_2.peg | -
GLUDxi: glutamate dehydrogenase (NAD) | L-glutamate + H2O + NAD+ -> 2-Oxoglutarate + H+ + NADH + Ammonium | cytosol | 1.4.1.4 | 765093.3.2064_7.peg | -
P5CD: 1-pyrroline-5-carboxylate dehydrogenase | 1-Pyrroline-5-carboxylate + 2 H2O + NAD+ -> L-glutamate + H+ + NADH | cytosol | 1.5.1.12 | HMPREF9591_RS05200 | -
PUTA3: 1-pyrroline-5-carboxylate dehydrogenase | L-Glutamate 5-semialdehyde + H2O + NAD+ -> L-glutamate + 2 H+ + NADH | cytosol | 1.5.1.12 | HMPREF9591_RS05200 | -